One subsystem of ZS_bin_21_pep (JianfengLiu1/Biohydrogen_GEMs_iMeta), a genome-scale metabolic model of an organism or community that the file does not name: 4 reactions and 4 genes.
The model file names no subsystems; reactions are grouped by the subsystem or pathway that their identifiers have in BiGG, VMH, KEGG or MetaCyc, so a group may be only a fragment of its pathway.

1. Fatty acid biosynthesis (n-C14:1)
   Dodecanoyl-ACP (n-C12:0ACP) + 2 H+ + Malonyl-[acyl-carrier protein] + NADPH -> Acyl carrier protein + CO2 + H2O + NADP+ + Cis-tetradec-7-enoyl-[acyl-carrier protein] (n-C14:1)  (cytosol)
   Genes: ZS_bin_21_GM000961

2. B-ketoacyl synthetase (octadecanoate), EC 2.3.1.41
   Acetyl-CoA + 23 H+ + 8 Malonyl CoA + 16 NADPH -> 8 CO2 + 9 CoA + 7 H2O + 16 NADP+ + Octadecanoate (n-C18:0)  (cytosol)
   Genes: (ZS_bin_21_GM000698 and ZS_bin_21_GM001022) or (ZS_bin_21_GM000698 and ZS_bin_21_GM001022 and ZS_bin_21_GM001024)

3. B-ketoacyl synthetase (n-C18:1)
   Acetyl-CoA + 22 H+ + 8 Malonyl CoA + 15 NADPH -> 8 CO2 + 9 CoA + 7 H2O + 15 NADP+ + Octadecenoate (n-C18:1)  (cytosol)
   Genes: (ZS_bin_21_GM000698 and ZS_bin_21_GM001022) or (ZS_bin_21_GM000698 and ZS_bin_21_GM001022 and ZS_bin_21_GM001024)

4. B-ketoacyl synthetase (n-C16:1)
   Acetyl-CoA + 19 H+ + 7 Malonyl CoA + 13 NADPH -> 7 CO2 + 8 CoA + 6 H2O + Hexadecenoate (n-C16:1) + 13 NADP+  (cytosol)
   Genes: (ZS_bin_21_GM000698 and ZS_bin_21_GM001022) or (ZS_bin_21_GM000698 and ZS_bin_21_GM001022 and ZS_bin_21_GM001024)

Genes: ZS_bin_21_GM000961, ZS_bin_21_GM000698, ZS_bin_21_GM001022, ZS_bin_21_GM001024

Subsystem: Fatty acid synthesis